Vitamin B6 metabolism in Geobacter sulfurreducens PCA
Subsystem of KBase model GCF_000007985.2, a genome-scale metabolic model of Geobacter sulfurreducens PCA. It holds 6 reactions and 5 genes.
The model file names no subsystems; reactions are grouped by the subsystem or pathway that their identifiers have in BiGG, VMH, KEGG or MetaCyc, so a group may be only a fragment of its pathway.

reaction | equation | compartment | EC | gene rule | PMID
rxn04070_c0: pyridoxine 5'-phosphate synthase | 1-deoxy-D-xylulose5-phosphate + 3-Amino-2-oxopropyl phosphate => 2 H2O + Phosphate + H+ + Pyridoxine phosphate | cytosol | 2.6.99.2 | GSU1804 | -
rxn01331_c0: D-erythrose 4-phosphate:NAD+ oxidoreductase | H2O + NAD + D-Erythrose4-phosphate => NADH + 2 H+ + 4-Phosphoerythronate | cytosol | 1.2.1.72 | GSU1629 | -
rxn03951_c0: NAD-dependent threonine 4-phosphate dehydrogenase | NAD + 4-(Phosphonooxy)-threonine <=> NADH + H+ + 2-Amino-3-oxo-4-phosphonooxybutyrate | cytosol | 1.1.1.262 | GSU0115 | -
rxn03446_c0: O-Phospho-4-hydroxy-L-threonine phospho-lyase (adding water) | H2O + 4-(Phosphonooxy)-threonine => Phosphate + 4-Hydroxy-L-threonine | cytosol | 4.2.3.1 | GSU1695 | -
rxn03445_c0: O-Phospho-4-hydroxy-L-threonine:2-oxoglutarate aminotransferase | 2-Oxoglutarate + 4-(Phosphonooxy)-threonine <=> L-Glutamate + 2-Oxo-3-hydroxy-4-phosphobutanoate | cytosol | 2.6.1.52 | GSU3260 | -
rxn05144_c0: Pyridoxal 5-phosphate synthase | L-Glutamine + Glyceraldehyde3-phosphate + D-Ribulose5-phosphate => 3 H2O + Phosphate + Pyridoxal phosphate + L-Glutamate + H+ | cytosol | - | - | -

Genes: GSU1804, GSU1629, GSU0115, GSU1695, GSU3260